# Cardiolipin Biosynthesis CL(a-13:0/17:0/a-17:0/i-19:0) (SMP0302336)

Organism: Mus musculus
Category: Metabolite Pathway / Metabolic

## Reactions among these elements
1. Dihydroxyacetone phosphate + NADH => Glycerol 3-phosphate + NAD; catalysed by Glycerol-3-phosphate dehydrogenase [NAD(+)], cytoplasmic (Gpd1)
2. Anteisotridecanoyl-CoA + Glycerol 3-phosphate => Coenzyme A + LysoPA(a-13:0/0:0); catalysed by Glycerol-3-phosphate acyltransferase

## Proteins
Glycerol-3-phosphate dehydrogenase [NAD(+)], cytoplasmic (Gpd1, P13707); Glycerol-3-phosphate dehydrogenase [NAD(+)], cytoplasmic (Gpd1, Q5DTS5); 1-Acyl-sn-glycerol-3-phosphate acyltransferase epsilon (Agpat5, Q9D1E8); 1-acyl-sn-glycerol-3-phosphate acyltransferase epsilon (Agpat5, Q8CGN6); Phosphatidate cytidylyltransferase 2 (Cds2, Q99L43); Phosphatidate cytidylyltransferase 2 (Cds2, Q6NSU1); CDP-diacylglycerol--glycerol-3-phosphate 3-phosphatidyltransferase, mitochondrial (Pgs1, Q8BHF7); CDP-diacylglycerol--glycerol-3-phosphate 3-phosphatidyltransferase, mitochondrial (Pgs1, Q8R4R7); Phosphatidylglycerophosphatase and protein-tyrosine phosphatase 1 (Ptpmt1, Q66GT5); Phosphatidylglycerophosphatase and protein-tyrosine phosphatase 1 (Ptpmt1, Q9D622); Glycerol-3-phosphate acyltransferase; Cardiolipin synthase

## Genes in the diagram
Gpam, Crls1

## Metabolites
Anteisotridecanoyl-CoA; CDP-DG(a-17:0/i-19:0); Coenzyme A; Cytidine monophosphate; Cytidine triphosphate; Dihydroxyacetone phosphate; Glycerol 3-phosphate; Heptadecanoyl-CoA; Hydrogen Ion; LysoPA(a-13:0/0:0); NAD; NADH; PG(16:0/16:0); Phosphate; Pyrophosphate; Water

## Description
Cardiolipin (CL) is an important component of the inner mitochondrial membrane where it constitutes about 20% of the total lipid composition. It is essential for the optimal function of numerous enzymes that are involved in mitochondrial energy metabolism (Wikipedia). Cardiolipin biosynthesis occurs mainly in the mitochondria, but there also exists an alternative synthesis route for CDP-diacylglycerol that takes place in the endoplasmic reticulum. This second route may supplement this pathway. All membrane-localized enzymes are coloured dark green in the image. First, dihydroxyacetone phosphate (or glycerone phosphate) from glycolysis is used by the cytosolic enzyme glycerol-3-phosphate dehydrogenase [NAD(+)] to synthesize sn-glycerol 3-phosphate. Second, the mitochondrial outer membrane enzyme glycerol-3-phosphate acyltransferase esterifies an acyl-group to the sn-1 position of sn-glycerol 3-phosphate to form 1-acyl-sn-glycerol 3-phosphate (lysophosphatidic acid or LPA). Third, the enzyme 1-acyl-sn-glycerol-3-phosphate acyltransferase converts LPA into phosphatidic acid (PA or 1,2-diacyl-sn-glycerol 3-phosphate) by esterifying an acyl-group to the sn-2 position of the glycerol backbone. PA is then transferred to the inner mitochondrial membrane to continue cardiolipin synthesis. Fourth, magnesium-dependent phosphatidate cytidylyltransferase catalyzes the conversion of PA into CDP-diacylglycerol. Fifth, CDP-diacylglycerol--glycerol-3-phosphate 3-phosphatidyltransferase synthesizes phosphatidylglycerophosphate (PGP). Sixth, phosphatidylglycerophosphatase and protein-tyrosine phosphatase dephosphorylates PGP to form phosphatidylglycerol (PG). Last, cardiolipin synthase catalyzes the synthesis of cardiolipin by transferring a phosphatidyl group from a second CDP-diacylglycerol to PG. It requires a divalent metal cation cofactor.

## References
PMID 3027100, PMID 3755721, PMID 3015943, PMID 1721057, PMID 16682971, PMID 16141072